Reactions with no subsystem in Streptococcus pneumoniae 2061376
Subsystem of AGORA2 Streptococcus pneumoniae 2061376, a genome-scale metabolic model of Streptococcus pneumoniae 2061376, version 2.01. It holds 4 reactions and 5 genes.

1. ATP synthase (four protons for one ATP) (ATPS4), EC 3.6.3.14
   ADP [cytosol] + 4 H+ [extracellular space] + phosphate [cytosol] -> ATP [cytosol] + H2O [cytosol] + 3 H+ [cytosol]
   Genes: unknown gene and AMCSP01_RS10320 and AMCSP01_RS10315 and AMCSP01_RS10330 and AMCSP01_RS10325 and unknown genes and AMCSP01_RS10335

2. Trimethylamine N-oxide reductase (menaquinol 8) (TMAOR1), EC 1.6.6.9
   H+ + Menaquinol 8 + Trimethylamine N-oxide -> H2O + Menaquinone 8 + trimethylamine  (cytosol)

3. bio1
   0.0079397 10-Formyltetrahydrofolate + 0.0079397 2-Demethylmenaquinone 8 + 0.0079397 5-Methyltetrahydrofolate + 0.0079397 acyl carrier protein + 0.0018061 Peptidoglycan polymer (n subunits) + 0.0079397 Adenosylcobalamin + 0.0018061 Anteisoheptadecanoyllipoteichoic acid (n=24), linked, unsubstituted + 0.0018061 Anteisoheptadecanoyllipoteichoic acid (n=24), linked, N-acetyl-D-glucosamine + 0.0018061 Anteisoheptadecanoyllipoteichoic acid (n=24), linked, D-alanine substituted + 0.0018061 Anteisoheptadecanoyllipoteichoic acid (n=24), linked, glucose substituted + 0.26756 L-alanine + 0.0079397 S-Adenosyl-L-methionine + 0.1934 L-arginine + 0.14833 L-asparagine + 0.14833 L-aspartate + 41.2914 ATP + 0.0079397 calcium(2+) + 0.0079397 Chloride + 0.0085871 cardiolipin (tetraoctadecanoyl, n-C18:0) + 0.0085871 cardiolipin (14-methyl-hexadecanoyl, anteiso-C17) + 0.0085871 cardiolipin (15-methyl-hexadecanoyl, iso-C17) + 0.0079397 CoA + 0.0079397 Co2+ + 0.026124 CTP + 0.0079397 Cu2+ + 0.056954 L-cysteine + 0.01626 dATP + 0.010616 dCTP + 0.010616 dGTP + DNA replication + 0.01626 dTTP + 0.0079397 FAD + 0.0079397 Fe2+ + 0.0079397 Fe3+ + 0.261 L-glutamine + 0.261 L-glutamate + 0.40933 Glycine + 0.0018061 glycerol teichoic acid (n=45), linked, unsubstituted + 0.0018061 glycerol teichoic acid (n=45), linked, D-ala substituted + 0.0018061 glycerol teichoic acid (n=45), linked, glucose substituted + 0.0079397 Reduced glutathione + 0.042403 GTP + 41.257 H+ + 0.081948 L-histidine + 0.0018061 Isoheptadecanoyllipoteichoic acid (n=24), linked, unsubstituted + 0.0018061 Isoheptadecanoyllipoteichoic acid (n=24), linked, N-acetyl-D-glucosamine + 0.0018061 Isoheptadecanoyllipoteichoic acid (n=24), linked, D-alanine substituted + 0.0018061 Isoheptadecanoyllipoteichoic acid (n=24), linked, glucose substituted + 0.27043 L-isoleucine + 0.0079397 potassium + 0.34746 L-leucine + 0.3237 L-lysine + 0.1135 L-methionine + 0.0079397 magnesium + 0.0079397 Mn2+ + 0.0079397 Menaquinone 8 + 0.0079397 NAD+ + 0.0079397 NADP+ + 0.0085871 phosphatidylethanolamine (dioctadecanoyl, n-C18:0) + 0.0085871 Phosphatidylethanolamine (14-methyl-hexadecanoyl, anteiso-C17) + 0.0085871 Phosphatidylethanolamine (15-methyl-hexadecanoyl, iso-C17) + 0.0085871 Phosphatidylglycerol (dioctadecanoyl, n-C18:0) + 0.0085871 Phosphatidylglycerol (14-methyl-hexadecanoyl, anteiso-C17) + 0.0085871 Phosphatidylglycerol (15-methyl-hexadecanoyl, iso-C17) + 0.17619 L-phenylalanine + 0.0079397 Protoheme + 0.16103 L-proline + Protein biosynthesis + 0.0079397 Putrescine + 0.0079397 Pyridoxal 5-phosphate + 0.0079397 Ubiquinone-8 + 0.0079397 Riboflavin + RNA transcription + 0.21675 L-serine + 0.0079397 Siroheme + 0.0079397 sulfate + 0.0079397 Spermidine + 0.0018061 Stearoyllipoteichoic acid (n=24), linked, unsubstituted + 0.0018061 Stearoyllipoteichoic acid (n=24), linked, N-acetyl-D-glucosamine + 0.0018061 Stearoyllipoteichoic acid (n=24), linked, D-alanine substituted + 0.0018061 Stearoyllipoteichoic acid (n=24), linked, glucose substituted + 0.0018061 minor teichoic acid (acetylgalactosamine glucose phosphate, n=30) + 0.0079397 5,6,7,8-Tetrahydrofolate + 0.0079397 Thiamine diphosphate + 0.18684 L-threonine + 0.054496 L-tryptophan + 0.11104 L-tyrosine + 0.0018061 Undecaprenyl diphosphate + 0.028225 UTP + 0.30772 L-valine + 0.0079397 Zinc -> 0.0072242 Peptidoglycan polymer (n-1 subunits) + 41.257 ADP + 0.0079397 apoprotein + Produced biomass + 0.0079397 Cobinamide + 0.0079397 5,6-Dimethylbenzimidazole + 45.354 H2O + 41.2491 phosphate + 0.1849 Diphosphate  (cytosol)

4. Trimethylamine N-oxide reductase (demethylmenaquinol 8) (TMAOR2), EC 1.6.6.9
   2-Demethylmenaquinol 8 + H+ + Trimethylamine N-oxide -> 2-Demethylmenaquinone 8 + H2O + trimethylamine  (cytosol)

Genes: AMCSP01_RS10320, AMCSP01_RS10315, AMCSP01_RS10330, AMCSP01_RS10325, AMCSP01_RS10335